One subsystem of acAMD-5_SEED_model (celawson87/reverseEcology), a genome-scale metabolic model of an organism or community that the file does not name: 3 reactions and 3 genes.
The model file names no subsystems; reactions are grouped by the subsystem or pathway that their identifiers have in BiGG, VMH, KEGG or MetaCyc, so a group may be only a fragment of its pathway.

- L-Tryptophan + H+ -> Tryptamine + CO2 in the cytosol_0. L-Tryptophan decarboxy-lyase (EC 4.1.1.28), encoded by kb|g.261693.CDS.755.
- L-Tryptophan + O2 -> N-Formylkynurenine in the cytosol_0. L-tryptophan:oxygen 2,3-oxidoreductase (decyclizing) (EC 1.13.11.11), encoded by kb|g.261693.CDS.852.
- H2O + N-Formylkynurenine <-> H+ + L-Kynurenine + Formate in the cytosol_0. N-Formyl-L-kynurenine amidohydrolase (EC 3.5.1.9), encoded by kb|g.261693.CDS.189.

Genes: kb|g.261693.CDS.189, kb|g.261693.CDS.755, kb|g.261693.CDS.852

Subsystem: Tryptophan metabolism